blankName (saracardoso/Metabolic_Models): Pool reactions
Organism: Homo sapiens
25 reactions and 19 genes.

1. MAR00010, EC 3.1.1.23
   1-acylglycerol-VLDL pool + H2O => glycerol + fatty acid-VLDL pool  (cytosol)
   Genes: MGLL or ABHD12 or ABHD6
   KEGG R01351

2. MAR00011
   0.5 fatty acid-chylomicron pool + 0.5 fatty acid-VLDL pool => fatty acid-uptake pool  (extracellular) Closed in the default model.

3. MAR00012
   fatty acid-uptake pool => 0.0001 (10Z)-heptadecenoic acid + 0.0001 (11Z,14Z)-eicosadienoic acid + 0.0001 (11Z,14Z,17Z)-eicosatrienoic acid + 0.0001 (13Z)-eicosenoic acid + 0.0001 (13Z)-octadecenoic acid + 0.0001 (13Z,16Z)-docosadienoic acid + 0.0001 (4Z,7Z,10Z,13Z,16Z)-DPA + 0.0001 (6Z,9Z)-octadecadienoic acid + 0.0001 (6Z,9Z,12Z,15Z,18Z)-TPA + 0.0001 (6Z,9Z,12Z,15Z,18Z,21Z)-THA + 0.0001 (7Z)-octadecenoic acid + 0.0001 (7Z)-tetradecenoic acid + 0.0001 (9E)-tetradecenoic acid + 0.0001 (9Z,12Z,15Z,18Z)-TTA + 0.0001 (9Z,12Z,15Z,18Z,21Z)-TPA + 0.0001 10,13,16,19-docosatetraenoic acid + 0.0001 10,13,16-docosatriynoic acid + 0.0001 12,15,18,21-tetracosatetraenoic acid + 0.0001 13,16,19-docosatrienoic acid + 0.0001 7-palmitoleic acid + 0.0001 8,11-eicosadienoic acid + 0.0001 9-eicosenoic acid + 0.0001 9-heptadecylenic acid + 0.0001 adrenic acid + 0.0082 arachidonate + 0.0001 behenic acid + 0.0001 cerotic acid + 0.0001 cis-cetoleic acid + 0.0001 cis-erucic acid + 0.0001 cis-gondoic acid + 0.0001 cis-vaccenic acid + 0.0041 DHA + 0.002 dihomo-gamma-linolenate + 0.0001 DPA + 0.0001 eicosanoate + 0.0001 elaidate + 0.001 EPA + 0.0001 gamma-linolenate + 0.0001 henicosanoic acid + 0.0001 lauric acid + 0.0001 lignocerate + 0.1535 linoleate + 0.0092 linolenate + 0.0001 margaric acid + 0.0001 mead acid + 0.0338 myristic acid + 0.0001 nervonic acid + 0.0001 nonadecylic acid + 0.3837 oleate + 0.0001 omega-3-arachidonic acid + 0.3015 palmitate + 0.0522 palmitolate + 0.0001 pentadecylic acid + 0.0001 physeteric acid + 0.046 stearate + 0.0001 stearidonic acid + 0.0001 tricosanoic acid + 0.0001 tridecylic acid + 0.0001 ximenic acid  (extracellular) Closed in the default model.

4. MAR00013, EC 3.1.1.34
   HDL => 20 cholesterol + 160 cholesterol-ester pool + HDL remnant  (extracellular)
   Genes: LPL Closed in the default model.

5. MAR00014, EC 3.1.1.34
   LDL => 680 cholesterol + 1515 cholesterol-ester pool + LDL remnant  (extracellular)
   Genes: LPL Closed in the default model.

6. MAR00477
   2 bile-PC pool + PC-LD pool + PE-LD pool => phospholipids extracellular pool  (extracellular) Closed in the default model.

7. MAR01185
   4(R)-hydroxy-dodec-(6Z)-enoate + CoA => (2E)-dodecenoyl-CoA + H+ + O2  (mitochondria)

8. MAR01227
   4(S)-hydroxy-dodec-(6Z)-enoate + CoA => (2E)-dodecenoyl-CoA + H+ + O2  (mitochondria)

9. MAR05233
   HDL remnant => 2 apoA1 + 30 H+ + 90 PC-LD pool + 25 PE-LD pool + 30 PS-LD pool + 75 SM pool  (lysosome) Closed in the default model.

10. MAR05234
   2 apoA1 + 20 cholesterol + 160 cholesterol-ester pool + 30 H+ + 90 PC-LD pool + 25 PE-LD pool + 30 PS-LD pool + 75 SM pool => HDL  (endoplasmic reticulum) Closed in the default model.

11. MAR05238
   LDL remnant => 25 2-lysolecithin pool + apoB100 + 110 CDP-diacylglycerol-LD-PI pool + 220 H+ + 425 PC-LD pool + 30 PE-LD pool + 160 SM pool  (lysosome)

12. MAR05239
   25 2-lysolecithin pool + apoB100 + 110 CDP-diacylglycerol-LD-PI pool + 680 cholesterol + 1515 cholesterol-ester pool + 220 H+ + 425 PC-LD pool + 30 PE-LD pool + 160 SM pool => LDL  (endoplasmic reticulum) Closed in the default model.

13. MAR05243
   VLDL remnant => 165 2-lysolecithin pool + apoB100 + 7 apoE + 500 cholesterol + 1645 cholesterol-ester pool + H+ + 2165 PC-LD pool + 185 PE-LD pool + PI pool + 755 SM pool  (lysosome)

14. cholesterol-ester pool formation and breakdown
   cholesterol-ester pool <=> 0.0004 cholesterol-ester-10,13,16,19-docosa + 0.0004 cholesterol-ester-10,13,16-docosa + 0.0004 cholesterol-ester-10-hepta + 0.0004 cholesterol-ester-11,14,17-eico + 0.0004 cholesterol-ester-11,14-eicosa + 0.0004 cholesterol-ester-11-docose + 0.0004 cholesterol-ester-11-eico + 0.0004 cholesterol-ester-12,15,18,21-tetracosa + 0.0004 cholesterol-ester-13,16,19-doco + 0.0004 cholesterol-ester-13,16-docosa + 0.0004 cholesterol-ester-13-docose + 0.0004 cholesterol-ester-13-eicose + 0.0004 cholesterol-ester-13-octade + 0.0004 cholesterol-ester-15-tetra + 0.0278 cholesterol-ester-4,7,10,13,16,19-doco + 0.0038 cholesterol-ester-4,7,10,13,16-docosa + 0.0116 cholesterol-ester-5,8,11,14,17-eico + 0.0004 cholesterol-ester-5,8,11-eico + 0.0004 cholesterol-ester-5-tetra + 0.0004 cholesterol-ester-6,9,12,15,18,21-tetra + 0.0004 cholesterol-ester-6,9,12,15,18-tetraco + 0.0025 cholesterol-ester-6,9,12,15-octa + 0.0004 cholesterol-ester-6,9-octa + 0.0059 cholesterol-ester-7,10,13,16,19-docosa + 0.0014 cholesterol-ester-7,10,13,16-docosa + 0.0004 cholesterol-ester-7-hexa + 0.0004 cholesterol-ester-7-octade + 0.0004 cholesterol-ester-7-tetrade + 0.0115 cholesterol-ester-8,11,14,17-eico + 0.0004 cholesterol-ester-8,11-eico + 0.0004 cholesterol-ester-9,12,15,18,21-tetra + 0.0004 cholesterol-ester-9,12,15,18-tetraco + 0.0004 cholesterol-ester-9-eicose + 0.0004 cholesterol-ester-9-heptade + 0.0004 cholesterol-ester-9-octa + 0.0004 cholesterol-ester-9-tetrade + 0.1083 cholesterol-ester-arach + 0.025 cholesterol-ester-cis-vac + 0.0215 cholesterol-ester-dihomo-gamma + 0.0004 cholesterol-ester-docosa + 0.0004 cholesterol-ester-eico + 0.0029 cholesterol-ester-gamma-lin + 0.0004 cholesterol-ester-heneico + 0.0004 cholesterol-ester-hepta + 0.0004 cholesterol-ester-hexacosa + 0.0004 cholesterol-ester-hexecose + 0.0004 cholesterol-ester-laur + 0.1915 cholesterol-ester-lin + 0.0084 cholesterol-ester-linolen + 0.0133 cholesterol-ester-myrist + 0.0004 cholesterol-ester-nanode + 0.1545 cholesterol-ester-ol + 0.222 cholesterol-ester-palm + 0.0219 cholesterol-ester-palmn + 0.0004 cholesterol-ester-penta + 0.1498 cholesterol-ester-stea + 0.0004 cholesterol-ester-tetraco + 0.0004 cholesterol-ester-trico + 0.0004 cholesterol-ester-tridec  (lysosome)

15. MAR05244
   165 2-lysolecithin pool + apoB100 + 7 apoE + 500 cholesterol + 1645 cholesterol-ester pool + H+ + 2165 PC-LD pool + 185 PE-LD pool + PI pool + 755 SM pool + 10385 TAG-VLDL pool => VLDL  (endoplasmic reticulum) Closed in the default model.

16. MAR05247
   chylomicron remnant => 2-lysolecithin pool + apoB48 + apoE + 2 cholesterol + 3 cholesterol-ester pool + 2 H+ + PC-LD pool + PE-LD pool + PI pool + PS-LD pool + SM pool + 90 TAG-chylomicron pool  (lysosome)

17. MAR09022
   TAG-extraction => 0.5 TAG-chylomicron pool + 0.5 TAG-VLDL pool  (extracellular)

18. 1-acylglycerol-3-phosphate pool formation and breakdown
   1-acylglycerol-3P pool <=> 0.0004 1-acylglycerol-3P-10,13,16,19-doco + 0.0004 1-acylglycerol-3P-10,13,16-docosa + 0.0004 1-acylglycerol-3P-10-heptade + 0.0004 1-acylglycerol-3P-11,14,17-eico + 0.0004 1-acylglycerol-3P-11,14-eicosa + 0.0004 1-acylglycerol-3P-11-docose + 0.0004 1-acylglycerol-3P-11-eico + 0.0004 1-acylglycerol-3P-12,15,18,21-tetra + 0.0004 1-acylglycerol-3P-13,16,19-doco + 0.0004 1-acylglycerol-3P-13,16-docosa + 0.0004 1-acylglycerol-3P-13-docose + 0.0004 1-acylglycerol-3P-13-eicose + 0.0004 1-acylglycerol-3P-13-octade + 0.0004 1-acylglycerol-3P-15-tetra + 0.0278 1-acylglycerol-3P-4,7,10,13,16,19-doco + 0.0038 1-acylglycerol-3P-4,7,10,13,16-docosa + 0.0116 1-acylglycerol-3P-5,8,11,14,17-eico + 0.0004 1-acylglycerol-3P-5,8,11-eico + 0.0004 1-acylglycerol-3P-5-tetrade + 0.0004 1-acylglycerol-3P-6,9,12,15,18,21-tetra + 0.0004 1-acylglycerol-3P-6,9,12,15,18-tetraco + 0.0025 1-acylglycerol-3P-6,9,12,15-octa + 0.0004 1-acylglycerol-3P-6,9-octa + 0.0059 1-acylglycerol-3P-7,10,13,16,19-docosa + 0.0014 1-acylglycerol-3P-7,10,13,16-docosa + 0.0004 1-acylglycerol-3P-7-hexade + 0.0004 1-acylglycerol-3P-7-octade + 0.0004 1-acylglycerol-3P-7-tetrade + 0.0115 1-acylglycerol-3P-8,11,14,17-eico + 0.0004 1-acylglycerol-3P-8,11-eico + 0.0004 1-acylglycerol-3P-9,12,15,18,21-tetra + 0.0004 1-acylglycerol-3P-9,12,15,18-tetraco + 0.0004 1-acylglycerol-3P-9-eicose + 0.0004 1-acylglycerol-3P-9-heptade + 0.0004 1-acylglycerol-3P-9-octade + 0.0004 1-acylglycerol-3P-9-tetrade + 0.1083 1-acylglycerol-3P-arach + 0.025 1-acylglycerol-3P-cis-vac + 0.0215 1-acylglycerol-3P-dihomo-gamma + 0.0004 1-acylglycerol-3P-docosa + 0.0004 1-acylglycerol-3P-eico + 0.0029 1-acylglycerol-3P-gamma-lin + 0.0004 1-acylglycerol-3P-heneico + 0.0004 1-acylglycerol-3P-heptade + 0.0004 1-acylglycerol-3P-hexacosa + 0.0004 1-acylglycerol-3P-hexecose + 0.0004 1-acylglycerol-3P-laur + 0.1915 1-acylglycerol-3P-lin + 0.0084 1-acylglycerol-3P-linolen + 0.0133 1-acylglycerol-3P-myrist + 0.0004 1-acylglycerol-3P-nanode + 0.1545 1-acylglycerol-3P-ol + 0.222 1-acylglycerol-3P-palm + 0.0219 1-acylglycerol-3P-palmn + 0.0004 1-acylglycerol-3P-pentade + 0.1498 1-acylglycerol-3P-stea + 0.0004 1-acylglycerol-3P-tetraco + 0.0004 1-acylglycerol-3P-trico + 0.0004 1-acylglycerol-3P-tridec  (cytosol)

19. MAR00561
   0.0001 1-acylglycerol-3P-10,13,16,19-doco + 0.0001 1-acylglycerol-3P-10,13,16-docosa + 0.0001 1-acylglycerol-3P-10-heptade + 0.0001 1-acylglycerol-3P-11,14,17-eico + 0.0001 1-acylglycerol-3P-11,14-eicosa + 0.0001 1-acylglycerol-3P-11-docose + 0.0001 1-acylglycerol-3P-11-eico + 0.0001 1-acylglycerol-3P-12,15,18,21-tetra + 0.0001 1-acylglycerol-3P-13,16,19-doco + 0.0001 1-acylglycerol-3P-13,16-docosa + 0.0001 1-acylglycerol-3P-13-docose + 0.0001 1-acylglycerol-3P-13-eicose + 0.0001 1-acylglycerol-3P-13-octade + 0.0001 1-acylglycerol-3P-15-tetra + 0.0081 1-acylglycerol-3P-4,7,10,13,16,19-doco + 0.0016 1-acylglycerol-3P-4,7,10,13,16-docosa + 0.0003 1-acylglycerol-3P-5,8,11,14,17-eico + 0.0001 1-acylglycerol-3P-5,8,11-eico + 0.0001 1-acylglycerol-3P-5-tetrade + 0.0001 1-acylglycerol-3P-6,9,12,15,18,21-tetra + 0.0001 1-acylglycerol-3P-6,9,12,15,18-tetraco + 0.0025 1-acylglycerol-3P-6,9,12,15-octa + 0.0001 1-acylglycerol-3P-6,9-octa + 0.0018 1-acylglycerol-3P-7,10,13,16,19-docosa + 0.0032 1-acylglycerol-3P-7,10,13,16-docosa + 0.0229 1-acylglycerol-3P-7-hexade + 0.0001 1-acylglycerol-3P-7-octade + 0.0001 1-acylglycerol-3P-7-tetrade + 0.0001 1-acylglycerol-3P-8,11,14,17-eico + 0.0001 1-acylglycerol-3P-8,11-eico + 0.0001 1-acylglycerol-3P-9,12,15,18,21-tetra + 0.0001 1-acylglycerol-3P-9,12,15,18-tetraco + 0.0001 1-acylglycerol-3P-9-eicose + 0.0001 1-acylglycerol-3P-9-heptade + 0.0001 1-acylglycerol-3P-9-octade + 0.0001 1-acylglycerol-3P-9-tetrade + 0.0521 1-acylglycerol-3P-arach + 0.0217 1-acylglycerol-3P-cis-vac + 0.0023 1-acylglycerol-3P-dihomo-gamma + 0.0001 1-acylglycerol-3P-docosa + 0.0001 1-acylglycerol-3P-eico + 0.003 1-acylglycerol-3P-gamma-lin + 0.0001 1-acylglycerol-3P-heneico + 0.0001 1-acylglycerol-3P-heptade + 0.0001 1-acylglycerol-3P-hexacosa + 0.0001 1-acylglycerol-3P-hexecose + 0.0001 1-acylglycerol-3P-laur + 0.281 1-acylglycerol-3P-lin + 0.0119 1-acylglycerol-3P-linolen + 0.0024 1-acylglycerol-3P-myrist + 0.0001 1-acylglycerol-3P-nanode + 0.4226 1-acylglycerol-3P-ol + 0.12 1-acylglycerol-3P-palm + 0.0001 1-acylglycerol-3P-palmn + 0.0001 1-acylglycerol-3P-pentade + 0.0384 1-acylglycerol-3P-stea + 0.0001 1-acylglycerol-3P-tetraco + 0.0001 1-acylglycerol-3P-trico + 0.0001 1-acylglycerol-3P-tridec => 1-acylglycerol-3P-bile-PC pool  (cytosol)
   Evidence: PMID 3111757

20. acyl-CoA pool formation and breakdown
   acyl-CoA pool => 0.0004 (10Z)-heptadecenoyl-CoA + 0.0004 (11Z)-docosenoyl-CoA + 0.0004 (11Z)-eicosenoyl-CoA + 0.0004 (11Z,14Z)-eicosadienoyl-CoA + 0.0004 (11Z,14Z,17Z)-eicosatrienoyl-CoA + 0.0004 (13Z)-docosenoyl-CoA + 0.0004 (13Z)-eicosenoyl-CoA + 0.0004 (13Z)-octadecenoyl-CoA + 0.0004 (13Z,16Z)-docosadienoyl-CoA + 0.0004 (15Z)-tetracosenoyl-CoA + 0.0038 (4Z,7Z,10Z,13Z,16Z)-docosapentaenoyl-CoA + 0.0278 (4Z,7Z,10Z,13Z,16Z,19Z)-docosahexaenoyl-CoA + 0.0004 (5Z,8Z,11Z)-eicosatrienoyl-CoA + 0.0116 (5Z,8Z,11Z,14Z,17Z)-eicosapentaenoyl-CoA + 0.0004 (6Z,9Z)-octadecadienoyl-CoA + 0.0025 (6Z,9Z,12Z,15Z)-octadecatetraenoyl-CoA + 0.0004 (6Z,9Z,12Z,15Z,18Z)-tetracosapentaenoyl-CoA + 0.0004 (6Z,9Z,12Z,15Z,18Z,21Z)-tetracosahexaenoyl-CoA + 0.0004 (7Z)-octadecenoyl-CoA + 0.0004 (7Z)-tetradecenoyl-CoA + 0.0014 (7Z,10Z,13Z,16Z)-docosatetraenoyl-CoA + 0.0059 (7Z,10Z,13Z,16Z,19Z)-docosapentaenoyl-CoA + 0.0004 (8Z,11Z)-eicosadienoyl-CoA + 0.0115 (8Z,11Z,14Z,17Z)-eicosatetraenoyl-CoA + 0.0004 (9E)-octadecenoyl-CoA + 0.0004 (9E)-tetradecenoyl-CoA + 0.0004 (9Z,12Z,15Z,18Z)-tetracosatetraenoyl-CoA + 0.0004 (9Z,12Z,15Z,18Z,21Z)-tetracosapentaenoyl-CoA + 0.0004 10,13,16,19-docosatetraenoyl-CoA + 0.0004 10,13,16-docosatrienoyl-CoA + 0.0004 12,15,18,21-tetracosatetraenoyl-CoA + 0.0004 13,16,19-docosatrienoyl-CoA + 0.0004 5-tetradecenoyl-CoA + 0.0004 7-hexadecenoyl-CoA + 0.0004 9-eicosenoyl-CoA + 0.0004 9-heptadecenoyl-CoA + 0.1083 arachidonyl-CoA + 0.025 cis-vaccenoyl-CoA + 0.0215 dihomo-gamma-linolenoyl-CoA + 0.0004 docosanoyl-CoA + 0.0004 eicosanoyl-CoA + 0.0029 gamma-linolenoyl-CoA + 0.0004 heneicosanoyl-CoA + 0.0004 heptadecanoyl-CoA + 0.0004 hexacosanoyl-CoA + 0.0004 hexacosenoyl-CoA + 0.0004 lauroyl-CoA + 0.0084 linolenoyl-CoA + 0.1915 linoleoyl-CoA + 0.0133 myristoyl-CoA + 0.0004 nonadecanoyl-CoA + 0.1545 oleoyl-CoA + 0.0219 palmitoleoyl-CoA + 0.222 palmitoyl-CoA + 0.0004 pentadecanoyl-CoA + 0.1498 stearoyl-CoA + 0.0004 tetracosanoyl-CoA + 0.0004 tricosanoyl-CoA + 0.0004 tridecanoyl-CoA  (cytosol) Closed in the default model.

21. MAR00553
   0.0001 (10Z)-heptadecenoyl-CoA + 0.0001 (11Z)-docosenoyl-CoA + 0.0001 (11Z)-eicosenoyl-CoA + 0.0001 (11Z,14Z)-eicosadienoyl-CoA + 0.0001 (11Z,14Z,17Z)-eicosatrienoyl-CoA + 0.0001 (13Z)-docosenoyl-CoA + 0.0001 (13Z)-eicosenoyl-CoA + 0.0001 (13Z)-octadecenoyl-CoA + 0.0001 (13Z,16Z)-docosadienoyl-CoA + 0.0001 (15Z)-tetracosenoyl-CoA + 0.0016 (4Z,7Z,10Z,13Z,16Z)-docosapentaenoyl-CoA + 0.0081 (4Z,7Z,10Z,13Z,16Z,19Z)-docosahexaenoyl-CoA + 0.0001 (5Z,8Z,11Z)-eicosatrienoyl-CoA + 0.0003 (5Z,8Z,11Z,14Z,17Z)-eicosapentaenoyl-CoA + 0.0001 (6Z,9Z)-octadecadienoyl-CoA + 0.0025 (6Z,9Z,12Z,15Z)-octadecatetraenoyl-CoA + 0.0001 (6Z,9Z,12Z,15Z,18Z)-tetracosapentaenoyl-CoA + 0.0001 (6Z,9Z,12Z,15Z,18Z,21Z)-tetracosahexaenoyl-CoA + 0.0001 (7Z)-octadecenoyl-CoA + 0.0001 (7Z)-tetradecenoyl-CoA + 0.0032 (7Z,10Z,13Z,16Z)-docosatetraenoyl-CoA + 0.0018 (7Z,10Z,13Z,16Z,19Z)-docosapentaenoyl-CoA + 0.0001 (8Z,11Z)-eicosadienoyl-CoA + 0.0001 (8Z,11Z,14Z,17Z)-eicosatetraenoyl-CoA + 0.0001 (9E)-octadecenoyl-CoA + 0.0001 (9E)-tetradecenoyl-CoA + 0.0001 (9Z,12Z,15Z,18Z)-tetracosatetraenoyl-CoA + 0.0001 (9Z,12Z,15Z,18Z,21Z)-tetracosapentaenoyl-CoA + 0.0001 10,13,16,19-docosatetraenoyl-CoA + 0.0001 10,13,16-docosatrienoyl-CoA + 0.0001 12,15,18,21-tetracosatetraenoyl-CoA + 0.0001 13,16,19-docosatrienoyl-CoA + 0.0001 5-tetradecenoyl-CoA + 0.0229 7-hexadecenoyl-CoA + 0.0001 9-eicosenoyl-CoA + 0.0001 9-heptadecenoyl-CoA + 0.0521 arachidonyl-CoA + 0.0217 cis-vaccenoyl-CoA + 0.0023 dihomo-gamma-linolenoyl-CoA + 0.0001 docosanoyl-CoA + 0.0001 eicosanoyl-CoA + 0.003 gamma-linolenoyl-CoA + 0.0001 heneicosanoyl-CoA + 0.0001 heptadecanoyl-CoA + 0.0001 hexacosanoyl-CoA + 0.0001 hexacosenoyl-CoA + 0.0001 lauroyl-CoA + 0.0119 linolenoyl-CoA + 0.281 linoleoyl-CoA + 0.0024 myristoyl-CoA + 0.0001 nonadecanoyl-CoA + 0.4226 oleoyl-CoA + 0.0001 palmitoleoyl-CoA + 0.12 palmitoyl-CoA + 0.0001 pentadecanoyl-CoA + 0.0384 stearoyl-CoA + 0.0001 tetracosanoyl-CoA + 0.0001 tricosanoyl-CoA + 0.0001 tridecanoyl-CoA => acyl-CoA-bile-PC pool  (cytosol)
   Evidence: PMID 3111757

22. cholesterol-ester pool formation and breakdown
   cholesterol-ester pool <=> 0.0004 cholesterol-ester-10,13,16,19-docosa + 0.0004 cholesterol-ester-10,13,16-docosa + 0.0004 cholesterol-ester-10-hepta + 0.0004 cholesterol-ester-11,14,17-eico + 0.0004 cholesterol-ester-11,14-eicosa + 0.0004 cholesterol-ester-11-docose + 0.0004 cholesterol-ester-11-eico + 0.0004 cholesterol-ester-12,15,18,21-tetracosa + 0.0004 cholesterol-ester-13,16,19-doco + 0.0004 cholesterol-ester-13,16-docosa + 0.0004 cholesterol-ester-13-docose + 0.0004 cholesterol-ester-13-eicose + 0.0004 cholesterol-ester-13-octade + 0.0004 cholesterol-ester-15-tetra + 0.0278 cholesterol-ester-4,7,10,13,16,19-doco + 0.0038 cholesterol-ester-4,7,10,13,16-docosa + 0.0116 cholesterol-ester-5,8,11,14,17-eico + 0.0004 cholesterol-ester-5,8,11-eico + 0.0004 cholesterol-ester-5-tetra + 0.0004 cholesterol-ester-6,9,12,15,18,21-tetra + 0.0004 cholesterol-ester-6,9,12,15,18-tetraco + 0.0025 cholesterol-ester-6,9,12,15-octa + 0.0004 cholesterol-ester-6,9-octa + 0.0059 cholesterol-ester-7,10,13,16,19-docosa + 0.0014 cholesterol-ester-7,10,13,16-docosa + 0.0004 cholesterol-ester-7-hexa + 0.0004 cholesterol-ester-7-octade + 0.0004 cholesterol-ester-7-tetrade + 0.0115 cholesterol-ester-8,11,14,17-eico + 0.0004 cholesterol-ester-8,11-eico + 0.0004 cholesterol-ester-9,12,15,18,21-tetra + 0.0004 cholesterol-ester-9,12,15,18-tetraco + 0.0004 cholesterol-ester-9-eicose + 0.0004 cholesterol-ester-9-heptade + 0.0004 cholesterol-ester-9-octa + 0.0004 cholesterol-ester-9-tetrade + 0.1083 cholesterol-ester-arach + 0.025 cholesterol-ester-cis-vac + 0.0215 cholesterol-ester-dihomo-gamma + 0.0004 cholesterol-ester-docosa + 0.0004 cholesterol-ester-eico + 0.0029 cholesterol-ester-gamma-lin + 0.0004 cholesterol-ester-heneico + 0.0004 cholesterol-ester-hepta + 0.0004 cholesterol-ester-hexacosa + 0.0004 cholesterol-ester-hexecose + 0.0004 cholesterol-ester-laur + 0.1915 cholesterol-ester-lin + 0.0084 cholesterol-ester-linolen + 0.0133 cholesterol-ester-myrist + 0.0004 cholesterol-ester-nanode + 0.1545 cholesterol-ester-ol + 0.222 cholesterol-ester-palm + 0.0219 cholesterol-ester-palmn + 0.0004 cholesterol-ester-penta + 0.1498 cholesterol-ester-stea + 0.0004 cholesterol-ester-tetraco + 0.0004 cholesterol-ester-trico + 0.0004 cholesterol-ester-tridec  (endoplasmic reticulum)

23. MAR00031
   0.19 1,2-diacylglycerol-LD-TAG pool + 0.0014 1-acyl-PE pool + 0.0024 1-radyl-2-acyl-sn-glycero-3-phosphocholine + 0.0006 2-lysolecithin pool + 0.005 cholesterol + 0.34 cholesterol-ester pool + 0.0008 O-1-alk-1-enyl-2-acyl-sn-glycero-3-phosphoethanolamine + 0.0092 PC-LD pool + 0.0034 PE-LD pool + 0.0016 PI pool + 0.0002 PS-LD pool + 0.0004 SM pool + 0.44 TAG-LD pool + 0.005 fatty acid pool => lipid droplet  (cytosol)
   Genes: PLIN3 or FITM1 or PLIN2 or PLIN1 or PLIN4 or BSCL2 or CIDEA or FITM2

24. MAR00032
   lipid droplet => 0.19 1,2-diacylglycerol-LD-TAG pool + 0.0014 1-acyl-PE pool + 0.0024 1-radyl-2-acyl-sn-glycero-3-phosphocholine + 0.0006 2-lysolecithin pool + 0.005 cholesterol + 0.34 cholesterol-ester pool + 0.0008 O-1-alk-1-enyl-2-acyl-sn-glycero-3-phosphoethanolamine + 0.0092 PC-LD pool + 0.0034 PE-LD pool + 0.0016 PI pool + 0.0002 PS-LD pool + 0.0004 SM pool + 0.44 TAG-LD pool + 0.005 fatty acid pool  (cytosol)
   Genes: PRKACA or PRKACB or PRKACG or FABP4 or PPP1CA or PPP1CC or PPP1CB

25. Fatty acid pool formation and breakdown
   fatty acid pool => 0.0004 (10Z)-heptadecenoic acid + 0.0004 (11Z,14Z)-eicosadienoic acid + 0.0004 (11Z,14Z,17Z)-eicosatrienoic acid + 0.0004 (13Z)-eicosenoic acid + 0.0004 (13Z)-octadecenoic acid + 0.0004 (13Z,16Z)-docosadienoic acid + 0.0038 (4Z,7Z,10Z,13Z,16Z)-DPA + 0.0004 (6Z,9Z)-octadecadienoic acid + 0.0004 (6Z,9Z,12Z,15Z,18Z)-TPA + 0.0004 (6Z,9Z,12Z,15Z,18Z,21Z)-THA + 0.0004 (7Z)-octadecenoic acid + 0.0004 (7Z)-tetradecenoic acid + 0.0004 (9E)-tetradecenoic acid + 0.0004 (9Z,12Z,15Z,18Z)-TTA + 0.0004 (9Z,12Z,15Z,18Z,21Z)-TPA + 0.0004 10,13,16,19-docosatetraenoic acid + 0.0004 10,13,16-docosatriynoic acid + 0.0004 12,15,18,21-tetracosatetraenoic acid + 0.0004 13,16,19-docosatrienoic acid + 0.0004 7-palmitoleic acid + 0.0004 8,11-eicosadienoic acid + 0.0004 9-eicosenoic acid + 0.0004 9-heptadecylenic acid + 0.0014 adrenic acid + 0.1083 arachidonate + 0.0004 behenic acid + 0.0004 cerotic acid + 0.0004 cis-cetoleic acid + 0.0004 cis-erucic acid + 0.0004 cis-gondoic acid + 0.025 cis-vaccenic acid + 0.0278 DHA + 0.0215 dihomo-gamma-linolenate + 0.0059 DPA + 0.0004 eicosanoate + 0.0004 elaidate + 0.0116 EPA + 0.0029 gamma-linolenate + 0.0004 henicosanoic acid + 0.0004 lauric acid + 0.0004 lignocerate + 0.1915 linoleate + 0.0084 linolenate + 0.0004 margaric acid + 0.0004 mead acid + 0.0133 myristic acid + 0.0004 nervonic acid + 0.0004 nonadecylic acid + 0.1545 oleate + 0.0115 omega-3-arachidonic acid + 0.222 palmitate + 0.0219 palmitolate + 0.0004 pentadecylic acid + 0.0004 physeteric acid + 0.1498 stearate + 0.0025 stearidonic acid + 0.0004 tricosanoic acid + 0.0004 tridecylic acid + 0.0004 ximenic acid  (cytosol) Closed in the default model.